Cardiolipin Biosynthesis CL(12:0/a-13:0/15:0/18:2(9Z,11Z)) (SMP0618504)

Organism: Rattus norvegicus
Category: Metabolite Pathway / Metabolic
Propagated by homology from SMP0191685

Summary:
Cardiolipin (CL) is an important component of the inner mitochondrial membrane where it constitutes about 20% of the total lipid composition. It is essential for the optimal function of numerous enzymes that are involved in mitochondrial energy metabolism (Wikipedia). Cardiolipin biosynthesis occurs mainly in the mitochondria, but there also exists an alternative synthesis route for CDP-diacylglycerol that takes place in the endoplasmic reticulum. This second route may supplement this pathway. All membrane-localized enzymes are coloured dark green in the image. First, dihydroxyacetone phosphate (or glycerone phosphate) from glycolysis is used by the cytosolic enzyme glycerol-3-phosphate dehydrogenase [NAD(+)] to synthesize sn-glycerol 3-phosphate. Second, the mitochondrial outer membrane enzyme glycerol-3-phosphate acyltransferase esterifies an acyl-group to the sn-1 position of sn-glycerol 3-phosphate to form 1-acyl-sn-glycerol 3-phosphate (lysophosphatidic acid or LPA). Third, the enzyme 1-acyl-sn-glycerol-3-phosphate acyltransferase converts LPA into phosphatidic acid (PA or 1,2-diacyl-sn-glycerol 3-phosphate) by esterifying an acyl-group to the sn-2 position of the glycerol backbone. PA is then transferred to the inner mitochondrial membrane to continue cardiolipin synthesis. Fourth, magnesium-dependent phosphatidate cytidylyltransferase catalyzes the conversion of PA into CDP-diacylglycerol. Fifth, CDP-diacylglycerol--glycerol-3-phosphate 3-phosphatidyltransferase synthesizes phosphatidylglycerophosphate (PGP). Sixth, phosphatidylglycerophosphatase and protein-tyrosine phosphatase dephosphorylates PGP to form phosphatidylglycerol (PG). Last, cardiolipin synthase catalyzes the synthesis of cardiolipin by transferring a phosphatidyl group from a second CDP-diacylglycerol to PG. It requires a divalent metal cation cofactor.

References:
PMID 15057822, PMID 22673903, PMID 15489334, PMID 15632090